Thiamine metabolism - Chlamydia psittaci 01DC11
KEGG pathway chs00730
Organism: Chlamydia psittaci 01DC11 (Prokaryotes > Bacteria > Chlamydiota > Chlamydia)
Genes are placed on KEGG's reference pathway by orthology. The organism may not use every step.
Class: Metabolism > Metabolism of cofactors and vitamins

Thiamine salvage pathway, HMP/HET => TMP (module M00899, partly present)
1) 5-(2-Hydroxyethyl)-4-methylthiazole => 4-Methyl-5-(2-phosphooxyethyl)thiazole. ATP + 5-(2-Hydroxyethyl)-4-methylthiazole <=> ADP + 4-Methyl-5-(2-phosphooxyethyl)thiazole (R04448, EC 2.7.1.50). Catalysed by hydroxyethylthiazole kinase: CPS0A_0236.
2) New starting compound: 4-Amino-5-hydroxymethyl-2-methylpyrimidine => 4-Amino-2-methyl-5-(phosphooxymethyl)pyrimidine. Reaction R03471. No gene is listed for this step.
3) 4-Amino-2-methyl-5-(phosphooxymethyl)pyrimidine => 4-Amino-5-hydroxymethyl-2-methylpyrimidine diphosphate. Reaction R04509. No gene is listed for this step.
4) 4-Amino-5-hydroxymethyl-2-methylpyrimidine diphosphate + 4-Methyl-5-(2-phosphooxyethyl)thiazole => Thiamin monophosphate. 4-Amino-5-hydroxymethyl-2-methylpyrimidine diphosphate + 4-Methyl-5-(2-phosphooxyethyl)thiazole <=> Diphosphate + Thiamin monophosphate (R03223, EC 2.5.1.3). Catalysed by thiamine-phosphate pyrophosphorylase: thiE (CPS0A_0235).

Further reactions
- 4-Amino-5-hydroxymethyl-2-methylpyrimidine diphosphate + 2-(2-Carboxy-4-methylthiazol-5-yl)ethyl phosphate => Thiamin monophosphate. 4-Amino-5-hydroxymethyl-2-methylpyrimidine diphosphate + 2-(2-Carboxy-4-methylthiazol-5-yl)ethyl phosphate <=> Thiamin monophosphate + Diphosphate + CO2 (R10712, EC 2.5.1.3). Catalysed by thiamine-phosphate pyrophosphorylase: thiE.
- Thiamin diphosphate => Thiamin triphosphate. Thiamin diphosphate + ADP <=> Thiamin triphosphate + AMP (R11319, EC 2.7.4.3). Catalysed by adenylate kinase: CPS0A_0586, CPS0A_1103.
- D-Glyceraldehyde 3-phosphate + Pyruvate => 1-Deoxy-D-xylulose 5-phosphate. Pyruvate + D-Glyceraldehyde 3-phosphate <=> 1-Deoxy-D-xylulose 5-phosphate + CO2 (R05636, EC 2.2.1.7). Catalysed by 1-deoxy-D-xylulose-5-phosphate synthase: dxs (CPS0A_0342).
- [Enzyme]-cysteine + L-Cysteine => [Enzyme]-S-sulfanylcysteine. [Enzyme]-cysteine + L-Cysteine <=> [Enzyme]-S-sulfanylcysteine + L-Alanine (R07460, EC 2.8.1.7). Catalysed by cysteine desulfurase: CPS0A_0441, CPS0A_0981.
